A KEGG organism pathway
Organism: Phocaeicola dorei HS1_L_3_B_079 (Prokaryotes > Bacteria > Bacteroidota > Phocaeicola)
Projected from a reference pathway through KEGG orthologs, so not all of it need apply to this organism.

Genes:
GV66_00045: long-chain fatty acid--CoA ligase [K01897; EC 6.2.1.3]
GV66_07965: long-chain fatty acid--CoA ligase [K01897; EC 6.2.1.3]
GV66_16075: long-chain fatty acid--CoA ligase [K01897; EC 6.2.1.3]
GV66_20620: long-chain fatty acid--CoA ligase [K01897; EC 6.2.1.3]
GV66_15500: NADH pyrophosphatase [K03426; EC 3.6.1.22]
GV66_10085: isocitrate dehydrogenase [K00031; EC 1.1.1.42]
GV66_18345: superoxide dismutase [K04564; EC 1.15.1.1]

Name of this pathway: Peroxisome - Phocaeicola dorei HS1_L_3_B_079
KEGG pathway bdh04146
Class: Cellular Processes > Transport and catabolism
